ModelinRefCondition_g1p (SystemsBioinformatics/cbmpy): Folate Metabolism
Organism: an organism or community that the file does not name
12 reactions.
The model file names no subsystems; reactions are grouped by the subsystem or pathway that their identifiers have in BiGG, VMH, KEGG or MetaCyc, so a group may be only a fragment of its pathway.

- ATP + 2-Amino-4-hydroxy-6-hydroxymethyl-7,8-dihydropteridine -> H+ + AMP + 2-Amino-4-hydroxy-6-hydroxymethyl-7,8-dihydropteridine diphosphate in the cytosol. 2-amino-4-hydroxy-6-hydroxymethyldihydropteridine diphosphokinase, no gene assigned.
- 2-Amino-4-hydroxy-6-hydroxymethyl-7,8-dihydropteridine diphosphate + 4-Aminobenzoate -> Diphosphate + Dihydropteroate in the cytosol. dihydropteroate synthase (EC 2.5.1.15), no gene assigned.
- H+ + 5-Formyltetrahydrofolate <-> H2O + 5,10-Methenyltetrahydrofolate in the cytosol. aminomethyltransferase, no gene assigned.
- H2O + 5,10-Methenyltetrahydrofolate <-> H+ + 10-Formyltetrahydrofolate in the cytosol. methenyltetrahydrofolate cyclohydrolase (EC 1.5.1.15, 3.5.4.9), no gene assigned.
- H2O + 10-Formyltetrahydrofolate -> H+ + 5,6,7,8-Tetrahydrofolate + Formate in the cytosol. formyltetrahydrofolate deformylase (EC 3.5.1.10), no gene assigned.
- ATP + 5,6,7,8-Tetrahydrofolate + Formate -> ADP + Phosphate + 10-Formyltetrahydrofolate in the cytosol. formate-tetrahydrofolate ligase (EC 6.3.4.3), no gene assigned.
- Nicotinamide adenine dinucleotide + 5,6,7,8-Tetrahydrofolate + Glycine -> Nicotinamide adenine dinucleotide - reduced + CO2 + Ammonium + 5,10-Methylenetetrahydrofolate in the cytosol. Glycine Cleavage System (EC 1.4.4.2, 1.8.1.4, 2.1.2.10), no gene assigned.
- 2 H+ + Nicotinamide adenine dinucleotide - reduced + 5,10-Methylenetetrahydrofolate -> Nicotinamide adenine dinucleotide + 5-Methyltetrahydrofolate in the cytosol. 5,10-methylenetetrahydrofolate reductase (NADH) (EC 1.5.1.20), no gene assigned.
- Nicotinamide adenine dinucleotide phosphate + 5,10-Methylenetetrahydrofolate -> Nicotinamide adenine dinucleotide phosphate - reduced + 5,10-Methenyltetrahydrofolate in the cytosol. methylenetetrahydrofolate dehydrogenase (NADP) (EC 1.5.1.5), no gene assigned.
- Nicotinamide adenine dinucleotide + 5,10-Methylenetetrahydrofolate -> Nicotinamide adenine dinucleotide - reduced + 5,10-Methenyltetrahydrofolate in the cytosol. methylenetetrahydrofolate dehydrogenase (NAD) (EC 1.5.1.15), no gene assigned.
- ATP + L-Glutamate + 5,6,7,8-Tetrahydrofolate <-> ADP + H+ + Phosphate + Tetrahydrofolyl-[Glu](2) in the cytosol. Tetrahydrofolate_L-glutamate gamma-ligase (ADP-forming) (EC 6.3.2.17), no gene assigned.
- Nicotinamide adenine dinucleotide + H2O + Glycolaldehyde -> 2 H+ + Nicotinamide adenine dinucleotide - reduced + Glycolate in the cytosol. Glycolaldehyde dehydrogenase (EC 1.2.1.21), no gene assigned.